Pathway: Biosynthesis of amino acids - Helicobacter pylori UM066
KEGG pathway hpyu01230
Organism: Helicobacter pylori UM066 (Prokaryotes > Bacteria > Campylobacterota > Helicobacter)
Projected from a reference pathway through KEGG orthologs, so not all of it need apply to this organism.
Class: Pathway map

This map presents a modular architecture of the biosynthesis pathways of twenty amino acids, which may be viewed as consisting of the core part and its extensions. The core part is the KEGG module for conversion of three-carbon compounds from glyceraldehyde-3P to pyruvate, together with the pathways around serine and glycine. This KEGG module is the most conserved one in the KEGG MODULE database and is found in almost all the completely sequenced genomes. The extensions are the pathways containing the reaction modules RM001, RM033, RM032, and RM002 for biosynthesis of branched-chain amino acids (left) and basic amino acids (bottom), and the pathways for biosynthesis of histidine and aromatic amino acids (top right). It is interesting to note that the so-called essential amino acids that cannot be synthesized in human and other organisms generally appear in these extensions. Furthermore, the bottom extension of basic amino acids appears to be most divergent containing multiple pathways for lysine biosynthesis and multiple gene sets for arginine biosynthesis.

Shikimate pathway, phosphoenolpyruvate + erythrose-4P => chorismate (module M00022, complete in this genome)
1. Phosphoenolpyruvate + D-Erythrose 4-phosphate => 2-Dehydro-3-deoxy-D-arabino-heptonate 7-phosphate. Phosphoenolpyruvate + D-Erythrose 4-phosphate + H2O <=> 2-Dehydro-3-deoxy-D-arabino-heptonate 7-phosphate + Orthophosphate (R01826, EC 2.5.1.54). Catalysed by 3-deoxy-7-phosphoheptulonate synthase: K751_06970.
2. 2-Dehydro-3-deoxy-D-arabino-heptonate 7-phosphate => 3-Dehydroquinate. 2-Dehydro-3-deoxy-D-arabino-heptonate 7-phosphate <=> 3-Dehydroquinate + Orthophosphate (R03083, EC 4.2.3.4). Catalysed by 3-dehydroquinate synthase: K751_06025.
3. 3-Dehydroquinate => 3-Dehydroshikimate. 3-Dehydroquinate <=> 3-Dehydroshikimate + H2O (R03084, EC 4.2.1.10). Catalysed by 3-dehydroquinate dehydratase II: K751_05410.
4. 3-Dehydroshikimate => Shikimate. Shikimate + NADP+ <=> 3-Dehydroshikimate + NADPH + H+ (R02413, EC 1.1.1.25). Catalysed by shikimate dehydrogenase: K751_01365.
5. Shikimate => Shikimate 3-phosphate. ATP + Shikimate <=> ADP + Shikimate 3-phosphate (R02412, EC 2.7.1.71). Catalysed by shikimate kinase: K751_06845.
6. Shikimate 3-phosphate => 5-O-(1-Carboxyvinyl)-3-phosphoshikimate. Phosphoenolpyruvate + Shikimate 3-phosphate <=> Orthophosphate + 5-O-(1-Carboxyvinyl)-3-phosphoshikimate (R03460, EC 2.5.1.19). Catalysed by 3-phosphoshikimate 1-carboxyvinyltransferase: K751_02395.
7. 5-O-(1-Carboxyvinyl)-3-phosphoshikimate => Chorismate. 5-O-(1-Carboxyvinyl)-3-phosphoshikimate <=> Chorismate + Orthophosphate (R01714, EC 4.2.3.5). Catalysed by chorismate synthase: K751_04060.

Tryptophan biosynthesis, chorismate => tryptophan (module M00023, complete in this genome)
1. Chorismate => Anthranilate. Chorismate + Ammonia <=> Anthranilate + Pyruvate + H2O (R00985, EC 4.1.3.27). Catalysed by anthranilate synthase component I: K751_01195; anthranilate synthase component II: K751_01200. Alternatively: Chorismate + L-Glutamine <=> Anthranilate + Pyruvate + L-Glutamate (R00986, EC 4.1.3.27). Catalysed by anthranilate synthase component I: K751_01195; anthranilate synthase component II: K751_01200.
2. Anthranilate => N-(5-Phospho-D-ribosyl)anthranilate. N-(5-Phospho-D-ribosyl)anthranilate + Diphosphate <=> Anthranilate + 5-Phospho-alpha-D-ribose 1-diphosphate (R01073, EC 2.4.2.18). Catalysed by anthranilate phosphoribosyltransferase: K751_01205.
3. N-(5-Phospho-D-ribosyl)anthranilate <=> 1-(2-Carboxyphenylamino)-1-deoxy-D-ribulose 5-phosphate (R03509, EC 5.3.1.24). Catalysed by indole-3-glycerol phosphate synthase / phosphoribosylanthranilate isomerase: K751_01210.
4. 1-(2-Carboxyphenylamino)-1-deoxy-D-ribulose 5-phosphate => Indoleglycerol phosphate. 1-(2-Carboxyphenylamino)-1-deoxy-D-ribulose 5-phosphate <=> Indoleglycerol phosphate + CO2 + H2O (R03508, EC 4.1.1.48). Catalysed by indole-3-glycerol phosphate synthase: K751_06060; indole-3-glycerol phosphate synthase / phosphoribosylanthranilate isomerase: K751_01210.
5. Indoleglycerol phosphate => L-Tryptophan. L-Serine + Indoleglycerol phosphate <=> L-Tryptophan + D-Glyceraldehyde 3-phosphate + H2O (R02722, EC 4.2.1.20). Catalysed by tryptophan synthase alpha chain: K751_01220; tryptophan synthase beta chain: K751_01215.

Threonine biosynthesis, aspartate => homoserine => threonine (module M00018, complete in this genome)
1. L-Aspartate => 4-Phospho-L-aspartate. ATP + L-Aspartate <=> ADP + 4-Phospho-L-aspartate (R00480, EC 2.7.2.4). Catalysed by aspartate kinase: K751_01470.
2. 4-Phospho-L-aspartate => L-Aspartate 4-semialdehyde. L-Aspartate 4-semialdehyde + Orthophosphate + NADP+ <=> 4-Phospho-L-aspartate + NADPH + H+ (R02291, EC 1.2.1.11). Catalysed by aspartate-semialdehyde dehydrogenase: K751_01660.
3. L-Aspartate 4-semialdehyde => L-Homoserine. L-Homoserine + NAD+ <=> L-Aspartate 4-semialdehyde + NADH + H+ (R01773, EC 1.1.1.3). Catalysed by homoserine dehydrogenase: K751_04830. Alternatively: L-Homoserine + NADP+ <=> L-Aspartate 4-semialdehyde + NADPH + H+ (R01775, EC 1.1.1.3). Catalysed by homoserine dehydrogenase: K751_04830.
4. L-Homoserine => O-Phospho-L-homoserine. ATP + L-Homoserine <=> ADP + O-Phospho-L-homoserine (R01771, EC 2.7.1.39). Catalysed by homoserine kinase: K751_05470.
5. O-Phospho-L-homoserine => L-Threonine. O-Phospho-L-homoserine + H2O <=> L-Threonine + Orthophosphate (R01466, EC 4.2.3.1). Catalysed by threonine synthase: K751_07145.

Pentose phosphate pathway, non-oxidative phase, fructose-6P => ribose-5P (module M00007, complete in this genome)
1. D-Fructose 6-phosphate + D-Glyceraldehyde 3-phosphate <=> D-Erythrose 4-phosphate + D-Xylulose 5-phosphate (R01067, EC 2.2.1.1). Catalysed by transketolase: K751_05655.
2. D-Erythrose 4-phosphate + D-Fructose 6-phosphate <=> Sedoheptulose 7-phosphate + D-Glyceraldehyde 3-phosphate. Sedoheptulose 7-phosphate + D-Glyceraldehyde 3-phosphate <=> D-Erythrose 4-phosphate + D-Fructose 6-phosphate (R08575, EC 2.2.1.2). Catalysed by transaldolase: K751_00295.
3. Sedoheptulose 7-phosphate + D-Glyceraldehyde 3-phosphate <=> D-Ribose 5-phosphate + D-Xylulose 5-phosphate (R01641, EC 2.2.1.1). Catalysed by transketolase: K751_05655.
4. D-Xylulose 5-phosphate <=> D-Ribulose 5-phosphate. D-Ribulose 5-phosphate <=> D-Xylulose 5-phosphate (R01529, EC 5.1.3.1). Catalysed by ribulose-phosphate 3-epimerase: K751_08070.
5. D-Ribulose 5-phosphate <=> D-Ribose 5-phosphate. D-Ribose 5-phosphate <=> D-Ribulose 5-phosphate (R01056, EC 5.3.1.6). Catalysed by ribose 5-phosphate isomerase B: K751_03490.

Citrate cycle, first carbon oxidation, oxaloacetate => 2-oxoglutarate (module M00010, complete in this genome)
1. Oxaloacetate + Acetyl-CoA => Citrate. Citrate + CoA <=> Acetyl-CoA + H2O + Oxaloacetate (R00351, EC 2.3.3.1). Catalysed by citrate synthase: K751_00810.
2. Citrate => Isocitrate. Citrate <=> cis-Aconitate + H2O (R01325, EC 4.2.1.3). Catalysed by aconitate hydratase 2 / 2-methylisocitrate dehydratase: K751_08700. Then: Isocitrate <=> cis-Aconitate + H2O (R01900, EC 4.2.1.3). Catalysed by aconitate hydratase 2 / 2-methylisocitrate dehydratase: K751_08700. Alternatively: Citrate <=> Isocitrate (R01324, EC 4.2.1.3). Catalysed by aconitate hydratase 2 / 2-methylisocitrate dehydratase: K751_08700.
3. Isocitrate => 2-Oxoglutarate. Isocitrate + NADP+ <=> Oxalosuccinate + NADPH + H+ (R01899, EC 1.1.1.42). Catalysed by isocitrate dehydrogenase: K751_00815. Then: Oxalosuccinate <=> 2-Oxoglutarate + CO2 (R00268, EC 1.1.1.42). Catalysed by isocitrate dehydrogenase: K751_00815. Alternatively: Isocitrate + NADP+ <=> 2-Oxoglutarate + CO2 + NADPH + H+ (R00267, EC 1.1.1.42). Catalysed by isocitrate dehydrogenase: K751_00815.

Cysteine biosynthesis, serine => cysteine (module M00021, complete in this genome)
1. L-Serine => O-Acetyl-L-serine. L-Serine + Acetyl-CoA <=> O-Acetyl-L-serine + CoA (R00586, EC 2.3.1.30). Catalysed by serine O-acetyltransferase: K751_01555.
2. O-Acetyl-L-serine + Hydrogen sulfide => L-Cysteine. O-Acetyl-L-serine + Hydrogen sulfide <=> L-Cysteine + Acetate (R00897, EC 2.5.1.47). Catalysed by cysteine synthase: K751_07095.

Lysine biosynthesis, succinyl-DAP pathway, aspartate => lysine (module M00016, partly present)
1. L-Aspartate => 4-Phospho-L-aspartate. Reaction R00480 (K751_01470), as in step 1 of module M00018.
2. 4-Phospho-L-aspartate => L-Aspartate 4-semialdehyde. Reaction R02291 (K751_01660), as in step 2 of module M00018.
3. L-Aspartate 4-semialdehyde => (2S,4S)-4-Hydroxy-2,3,4,5-tetrahydrodipicolinate. L-Aspartate 4-semialdehyde + Pyruvate <=> (2S,4S)-4-Hydroxy-2,3,4,5-tetrahydrodipicolinate + H2O (R10147, EC 4.3.3.7). Catalysed by 4-hydroxy-tetrahydrodipicolinate synthase: K751_05285.
4. (2S,4S)-4-Hydroxy-2,3,4,5-tetrahydrodipicolinate => 2,3,4,5-Tetrahydrodipicolinate. 2,3,4,5-Tetrahydrodipicolinate + NAD+ + H2O <=> (2S,4S)-4-Hydroxy-2,3,4,5-tetrahydrodipicolinate + NADH + H+ (R04198, EC 1.17.1.8). Catalysed by 4-hydroxy-tetrahydrodipicolinate reductase: K751_03165. Alternatively: 2,3,4,5-Tetrahydrodipicolinate + NADP+ + H2O <=> (2S,4S)-4-Hydroxy-2,3,4,5-tetrahydrodipicolinate + NADPH + H+ (R04199, EC 1.17.1.8). Catalysed by 4-hydroxy-tetrahydrodipicolinate reductase: K751_03165.
5. 2,3,4,5-Tetrahydrodipicolinate => N-Succinyl-2-L-amino-6-oxoheptanedioate. Succinyl-CoA + 2,3,4,5-Tetrahydrodipicolinate + H2O <=> CoA + N-Succinyl-2-L-amino-6-oxoheptanedioate (R04365, EC 2.3.1.117). Catalysed by 2,3,4,5-tetrahydropyridine-2,6-dicarboxylate N-succinyltransferase: K751_03770.
6. N-Succinyl-2-L-amino-6-oxoheptanedioate => N-Succinyl-LL-2,6-diaminoheptanedioate. Reaction R04475. No gene is listed for this step.
7. N-Succinyl-LL-2,6-diaminoheptanedioate => LL-2,6-Diaminoheptanedioate. N-Succinyl-LL-2,6-diaminoheptanedioate + H2O <=> Succinate + LL-2,6-Diaminoheptanedioate (R02734, EC 3.5.1.18). Catalysed by succinyl-diaminopimelate desuccinylase: K751_06390.
8. LL-2,6-Diaminoheptanedioate <=> meso-2,6-Diaminoheptanedioate (R02735, EC 5.1.1.7). Catalysed by diaminopimelate epimerase: K751_03450.
9. meso-2,6-Diaminoheptanedioate => L-Lysine. meso-2,6-Diaminoheptanedioate <=> L-Lysine + CO2 (R00451, EC 4.1.1.20). Catalysed by diaminopimelate decarboxylase: K751_05990.

Valine/isoleucine biosynthesis, pyruvate => valine / 2-oxobutanoate => isoleucine (module M00019, partly present)
1. Pyruvate => (S)-2-Acetolactate. Reaction R00226. No gene is listed for this step.
2. (S)-2-Acetolactate <=> 3-Hydroxy-3-methyl-2-oxobutanoic acid (R05071, EC 1.1.1.86). Catalysed by ketol-acid reductoisomerase: K751_09255.
3. 3-Hydroxy-3-methyl-2-oxobutanoic acid => (R)-2,3-Dihydroxy-3-methylbutanoate. (R)-2,3-Dihydroxy-3-methylbutanoate + NADP+ <=> 3-Hydroxy-3-methyl-2-oxobutanoic acid + NADPH + H+ (R04440, EC 1.1.1.86). Catalysed by ketol-acid reductoisomerase: K751_09255.
Alternative to steps 2-3: (S)-2-Acetolactate => (R)-2,3-Dihydroxy-3-methylbutanoate. (R)-2,3-Dihydroxy-3-methylbutanoate + NADP+ <=> (S)-2-Acetolactate + NADPH + H+ (R04439, EC 1.1.1.86). Catalysed by ketol-acid reductoisomerase: K751_09255.
4. (R)-2,3-Dihydroxy-3-methylbutanoate => 3-Methyl-2-oxobutanoic acid. Reaction R04441. No gene is listed for this step.
5. 3-Methyl-2-oxobutanoic acid <=> L-Valine. L-Valine + 2-Oxoglutarate <=> 3-Methyl-2-oxobutanoic acid + L-Glutamate (R01214, EC 2.6.1.42). Catalysed by branched-chain amino acid aminotransferase: K751_00435.
6. New starting compound: 2-Oxobutanoate => (S)-2-Aceto-2-hydroxybutanoate. Reaction R08648. No gene is listed for this step.
7. (S)-2-Aceto-2-hydroxybutanoate <=> (R)-3-Hydroxy-3-methyl-2-oxopentanoate (R05069, EC 1.1.1.86). Catalysed by ketol-acid reductoisomerase: K751_09255.
8. (R)-3-Hydroxy-3-methyl-2-oxopentanoate => (R)-2,3-Dihydroxy-3-methylpentanoate. (R)-2,3-Dihydroxy-3-methylpentanoate + NADP+ <=> (R)-3-Hydroxy-3-methyl-2-oxopentanoate + NADPH + H+ (R05068, EC 1.1.1.86). Catalysed by ketol-acid reductoisomerase: K751_09255.
9. (R)-2,3-Dihydroxy-3-methylpentanoate => (S)-3-Methyl-2-oxopentanoic acid. Reaction R05070. No gene is listed for this step.
10. (S)-3-Methyl-2-oxopentanoic acid <=> L-Isoleucine. L-Isoleucine + 2-Oxoglutarate <=> (S)-3-Methyl-2-oxopentanoic acid + L-Glutamate (R02199, EC 2.6.1.42). Catalysed by branched-chain amino acid aminotransferase: K751_00435.

Glycolysis, core module involving three-carbon compounds (module M00002, partly present)
1. Glycerone phosphate <=> D-Glyceraldehyde 3-phosphate. D-Glyceraldehyde 3-phosphate <=> Glycerone phosphate (R01015, EC 5.3.1.1). Catalysed by triosephosphate isomerase (TIM): K751_06665.
2. D-Glyceraldehyde 3-phosphate <=> 3-Phospho-D-glyceroyl phosphate. D-Glyceraldehyde 3-phosphate + Orthophosphate + NAD+ <=> 3-Phospho-D-glyceroyl phosphate + NADH + H+ (R01061, EC 1.2.1.12). Catalysed by glyceraldehyde 3-phosphate dehydrogenase (phosphorylating): K751_02850, K751_07470.
3. 3-Phospho-D-glyceroyl phosphate <=> 3-Phospho-D-glycerate. ATP + 3-Phospho-D-glycerate <=> ADP + 3-Phospho-D-glyceroyl phosphate (R01512, EC 2.7.2.3). Catalysed by phosphoglycerate kinase: pgk (K751_08540).
4. 3-Phospho-D-glycerate <=> 2-Phospho-D-glycerate. 2-Phospho-D-glycerate <=> 3-Phospho-D-glycerate (R01518, EC 5.4.2.12). Catalysed by 2,3-bisphosphoglycerate-independent phosphoglycerate mutase: K751_02570.
5. 2-Phospho-D-glycerate <=> Phosphoenolpyruvate. 2-Phospho-D-glycerate <=> Phosphoenolpyruvate + H2O (R00658, EC 4.2.1.11). Catalysed by enolase 1/2/3: eno (K751_06860).
6. Phosphoenolpyruvate => Pyruvate. Reaction R00200. No gene is listed for this step.

Tyrosine biosynthesis, chorismate => HPP => tyrosine (module M00025, partly present)
1. Chorismate <=> Prephenate (R01715, EC 5.4.99.5). Catalysed by chorismate mutase: K751_05985.
2. Prephenate => 3-(4-Hydroxyphenyl)pyruvate. Prephenate + NAD+ <=> 3-(4-Hydroxyphenyl)pyruvate + CO2 + NADH + H+ (R01728, EC 1.3.1.12). Catalysed by prephenate dehydrogenase: K751_07630.
3. 3-(4-Hydroxyphenyl)pyruvate => L-Tyrosine. L-Tyrosine + 2-Oxoglutarate <=> 3-(4-Hydroxyphenyl)pyruvate + L-Glutamate (R00734, EC 2.6.1.1). Catalysed by aspartate aminotransferase: K751_04020.

Serine biosynthesis, glycerate-3P => serine (module M00020, partly present)
1. 3-Phospho-D-glycerate <=> 3-Phosphonooxypyruvate. 3-Phospho-D-glycerate + NAD+ <=> 3-Phosphonooxypyruvate + NADH + H+ (R01513, EC 1.1.1.95). Catalysed by D-3-phosphoglycerate dehydrogenase / 2-oxoglutarate reductase: K751_02375.
2. 3-Phosphonooxypyruvate <=> O-Phospho-L-serine. Reaction R04173. No gene is listed for this step.
3. O-Phospho-L-serine => L-Serine. O-Phospho-L-serine + H2O <=> L-Serine + Orthophosphate (R00582, EC 3.1.3.3). Catalysed by phosphoserine phosphatase: K751_04120.

Further reactions
L-Cystathionine => L-Homocysteine. L-Cystathionine + H2O <=> L-Homocysteine + Ammonia + Pyruvate (R01286, EC 4.4.1.13). Catalysed by cysteine-S-conjugate beta-lyase: K751_07100.
L-Methionine => S-Adenosyl-L-methionine. Orthophosphate + Diphosphate + S-Adenosyl-L-methionine <=> ATP + L-Methionine + H2O (R00177, EC 2.5.1.6). Catalysed by S-adenosylmethionine synthetase: K751_06480.
S-Ribosyl-L-homocysteine => L-Homocysteine. S-Ribosyl-L-homocysteine <=> (S)-4,5-Dihydroxypentane-2,3-dione + L-Homocysteine (R01291, EC 4.4.1.21). Catalysed by S-ribosylhomocysteine lyase: K751_07105.
L-Arginine => L-Ornithine + Urea. L-Arginine + H2O <=> L-Ornithine + Urea (R00551, EC 3.5.3.1). Catalysed by arginase: K751_08150.
D-Fructose 1,6-bisphosphate <=> D-Glyceraldehyde 3-phosphate. D-Fructose 1,6-bisphosphate <=> Glycerone phosphate + D-Glyceraldehyde 3-phosphate (R01068, EC 4.1.2.13). Catalysed by fructose-bisphosphate aldolase, class II: kbaY (K751_06755).
(S)-1-Pyrroline-5-carboxylate => L-Proline. L-Proline + NADP+ <=> (S)-1-Pyrroline-5-carboxylate + NADPH + H+ (R01251, EC 1.5.1.2). Catalysed by pyrroline-5-carboxylate reductase: K751_01845.
Phenylpyruvate => L-Phenylalanine. L-Phenylalanine + 2-Oxoglutarate <=> Phenylpyruvate + L-Glutamate (R00694, EC 2.6.1.1). Catalysed by aspartate aminotransferase: K751_04020.
D-Ribose 5-phosphate => 5-Phospho-alpha-D-ribose 1-diphosphate. ATP + D-Ribose 5-phosphate <=> AMP + 5-Phospho-alpha-D-ribose 1-diphosphate (R01049, EC 2.7.6.1). Catalysed by ribose-phosphate pyrophosphokinase: K751_04360.
L-Aspartate <=> Oxaloacetate. L-Aspartate + 2-Oxoglutarate <=> Oxaloacetate + L-Glutamate (R00355, EC 2.6.1.1). Catalysed by aspartate aminotransferase: K751_04020.
L-Glutamate => L-Glutamine. ATP + L-Glutamate + Ammonia <=> ADP + Orthophosphate + L-Glutamine (R00253, EC 6.3.1.2). Catalysed by glutamine synthetase: K751_03180.
Glycine <=> L-Serine. 5,10-Methylenetetrahydrofolate + Glycine + H2O <=> Tetrahydrofolate + L-Serine (R00945, EC 2.1.2.1). Catalysed by glycine hydroxymethyltransferase: glyA (K751_06720).
L-Serine => Pyruvate. L-Serine <=> Pyruvate + Ammonia (R00220, EC 4.3.1.17). Catalysed by L-serine dehydratase: K751_08470.
(S)-1-Pyrroline-5-carboxylate => L-Proline. L-Proline + NAD+ <=> (S)-1-Pyrroline-5-carboxylate + NADH + H+ (R01248, EC 1.5.1.2). Catalysed by pyrroline-5-carboxylate reductase: K751_01845.
O-Phospho-L-serine => L-Cysteine. O-Phospho-L-serine + Hydrogen sulfide <=> L-Cysteine + Orthophosphate (R07274, EC 2.5.1.47). Catalysed by cysteine synthase: K751_07095.
L-Leucine <=> 4-Methyl-2-oxopentanoate. L-Leucine + 2-Oxoglutarate <=> 4-Methyl-2-oxopentanoate + L-Glutamate (R01090, EC 2.6.1.42). Catalysed by branched-chain amino acid aminotransferase: K751_00435.

Modules complete in this genome
Cysteine biosynthesis, serine => cysteine (M00021)
Shikimate pathway, phosphoenolpyruvate + erythrose-4P => chorismate (M00022)
Tryptophan biosynthesis, chorismate => tryptophan (M00023)
Citrate cycle, first carbon oxidation, oxaloacetate => 2-oxoglutarate (M00010)
PRPP biosynthesis, ribose-5P => PRPP (M00005)
Pentose phosphate pathway, non-oxidative phase, fructose-6P => ribose-5P (M00007)
Threonine biosynthesis, aspartate => homoserine => threonine (M00018)
